Clostridium_39 (cgj-tang/MAMBO_MCMC_run): Chloroalkane and chloroalkene degradation
Organism: Clostridium ljungdahlii
3 reactions and 7 genes.
The model file names no subsystems; reactions are grouped by the subsystem or pathway that their identifiers have in BiGG, VMH, KEGG or MetaCyc, so a group may be only a fragment of its pathway.

- NAD + trans-3-Chloro-2-propene-1-ol <=> NADH + H+ + 3-Chloroallyl aldehyde in the cytosol_0. trans-3-Chloro-2-propene-1-ol:NAD+ oxidoreductase (EC 1.1.1.1), encoded by (fig|1538.8.peg.1629) or (fig|1538.8.peg.360) or (fig|1538.8.peg.1628) or (fig|1538.8.peg.1475) or (fig|1538.8.peg.3112) or (fig|1538.8.peg.3639).
- NAD + cis-3-Chloro-2-propene-1-ol <=> NADH + H+ + cis-3-Chloroallyl aldehyde in the cytosol_0. cis-3-Chloro-2-propene-1-ol:NAD+ oxidoreductase (EC 1.1.1.1), encoded by (fig|1538.8.peg.1629) or (fig|1538.8.peg.360) or (fig|1538.8.peg.1628) or (fig|1538.8.peg.1475) or (fig|1538.8.peg.3639) or (fig|1538.8.peg.3112).
- H2O + Dichloromethane <=> Formaldehyde + 2 H+ + 2 Cl- in the cytosol_0. dichloromethane chloride lyase adding H2O chloride hydrolysing formaldehyde forming (EC 4.5.1.3), encoded by fig|1538.8.peg.257.